One subsystem of iCBI665 (TrinhLab/ctherm-gem), a genome-scale metabolic model of an organism or community that the file does not name: 3 reactions and 4 genes.
The model file names no subsystems; reactions are grouped by the subsystem or pathway that their identifiers have in BiGG, VMH, KEGG or MetaCyc, so a group may be only a fragment of its pathway.

1. ATP sulfate adenylyltransferase, EC 2.7.7.4
   ATP + Sulfate -> APS + PPi  (cytosol_0)
   Genes: CLO1313_RS00635_CDS_1 [CLO1313_RS00635] or CLO1313_RS00630_CDS_1 [CLO1313_RS00630]

2. ATP dCMP phosphotransferase, EC 2.7.4.13, 2.7.4.14, 2.7.4.25
   ATP + dCMP + H plus -> ADP + dCDP  (cytosol_0)
   Genes: CLO1313_RS07635_CDS_1 [CLO1313_RS07635]

3. ATP dIDP phosphotransferase, EC 2.7.4.6
   ATP + dIDP -> ADP + dITP  (cytosol_0)
   Genes: CLO1313_RS07615_CDS_1 [CLO1313_RS07615]

Subsystem: Nucleotides